Cardiolipin Biosynthesis CL(a-13:0/i-13:0/i-17:0/i-17:0) (SMP0045784, PW046690)

Organism: Homo sapiens
Category: Metabolite Pathway / Disease

Summary
Cardiolipin (CL) is an important component of the inner mitochondrial membrane where it constitutes about 20% of the total lipid composition. It is essential for the optimal function of numerous enzymes that are involved in mitochondrial energy metabolism. (Wikipedia) Cardiolipin biosynthesis occurs mainly in the mitochondria, but there also exists an alternative synthesis route for CDP-diacylglycerol that takes place in the endoplasmic reticulum. This second route may supplement this pathway. All membrane-localized enzymes are coloured dark green in the image. First, dihydroxyacetone phosphate (or glycerone phosphate) from glycolysis is used by the cytosolic enzyme glycerol-3-phosphate dehydrogenase [NAD(+)] to synthesize sn-glycerol 3-phosphate. Second, the mitochondrial outer membrane enzyme glycerol-3-phosphate acyltransferase esterifies an acyl-group to the sn-1 position of sn-glycerol 3-phosphate to form 1-acyl-sn-glycerol 3-phosphate (lysophosphatidic acid or LPA). Third, the enzyme 1-acyl-sn-glycerol-3-phosphate acyltransferase converts LPA into phosphatidic acid (PA or 1,2-diacyl-sn-glycerol 3-phosphate) by esterifying an acyl-group to the sn-2 position of the glycerol backbone. PA is then transferred to the inner mitochondrial membrane to continue cardiolipin synthesis. Fourth, magnesium-dependent phosphatidate cytidylyltransferase catalyzes the conversion of PA into CDP-diacylglycerol. Fifth, CDP-diacylglycerol--glycerol-3-phosphate 3-phosphatidyltransferase synthesizes phosphatidylglycerophosphate (PGP). Sixth, phosphatidylglycerophosphatase and protein-tyrosine phosphatase dephosphorylates PGP to form phosphatidylglycerol (PG). Last, cardiolipin synthase catalyzes the synthesis of cardiolipin by transferring a phosphatidyl group from a second CDP-diacylglycerol to PG. It requires a divalent metal cation cofactor. Newly synthesized cardiolipins undergo remodeling, a process carried out by the enzyme tafazzin. A mutated tafazzin gene disrupts this post-synthetic remodeling and causes Barth syndrome (BTHS), an X-linked human disease (PMID: 16973164). BTHS patients seem to lack acyl specificity and consequently, many potential cardiolipin species can exist (PMID: 16226238).

Reactions
1. NADH + Dihydroxyacetone phosphate + Hydrogen Ion => NAD + Glycerol 3-phosphate; catalyst: Glycerol-3-phosphate dehydrogenase [NAD(+)], cytoplasmic (GPD1)
2. Anteisotridecanoyl-CoA + Glycerol 3-phosphate => Coenzyme A + LPA(a-13:0/0:0); catalyst: Glycerol-3-phosphate acyltransferase 1, mitochondrial (GPAM)
3. LPA(a-13:0/0:0) + Isotridecanoyl-CoA => Coenzyme A + PA(a-13:0/i-13:0); catalyst: 1-acyl-sn-glycerol-3-phosphate acyltransferase epsilon (AGPAT5)
4. Cytidine triphosphate + PA(a-13:0/i-13:0) => CDP-DG(a-13:0/i-13:0) + Pyrophosphate; catalyst: Phosphatidate cytidylyltransferase 2 (CDS2); EC 2.7.7.41
5. CDP-DG(a-13:0/i-13:0) + Glycerol 3-phosphate => Cytidine monophosphate + PGP(a-13:0/i-13:0); catalyst: CDP-diacylglycerol--glycerol-3-phosphate 3-phosphatidyltransferase, mitochondrial (PGS1); EC 2.7.8.5
6. PGP(a-13:0/i-13:0) + Water => PG(a-13:0/i-13:0) + Phosphate; catalyst: Phosphatidylglycerophosphatase and protein-tyrosine phosphatase 1 (PTPMT1)
7. CDP-DG(i-17:0/i-17:0) + PG(a-13:0/i-13:0) => Cytidine monophosphate + CL(a-13:0/i-13:0/i-17:0/i-17:0); catalyst: Cardiolipin synthase (CRLS1)

Linked pathways
Glycolysis via Dihydroxyacetone phosphate

Proteins
Phosphatidate cytidylyltransferase 2 (CDS2, O95674); Cardiolipin synthase (CRLS1, Q9UJA2); CDP-diacylglycerol--glycerol-3-phosphate 3-phosphatidyltransferase, mitochondrial (PGS1, Q32NB8); Glycerol-3-phosphate acyltransferase 1, mitochondrial (GPAM, Q9HCL2); Glycerol-3-phosphate dehydrogenase [NAD(+)], cytoplasmic (GPD1, P21695); Phosphatidylglycerophosphatase and protein-tyrosine phosphatase 1 (PTPMT1, Q8WUK0); 1-acyl-sn-glycerol-3-phosphate acyltransferase epsilon (AGPAT5, Q9NUQ2)

Metabolites
Anteisotridecanoyl-CoA; CDP-DG(a-13:0/i-13:0); CDP-DG(i-17:0/i-17:0); CL(a-13:0/i-13:0/i-17:0/i-17:0); Coenzyme A; Cytidine monophosphate; Cytidine triphosphate; Dihydroxyacetone phosphate; Glycerol 3-phosphate; Hydrogen Ion; Isotridecanoyl-CoA; LPA(a-13:0/0:0); NAD; NADH; PA(a-13:0/i-13:0); PG(a-13:0/i-13:0); PGP(a-13:0/i-13:0); Phosphate; Pyrophosphate; Water

References
PMID 16678169, PMID 21173190, PMID 22409430, PMID 18238778, PMID 16460752, PMID 24549054, PMID 7772607, PMID 14702039, PMID 17974005